SRR22360833_bin.13 (ParkinsonLab/Chicken_microbiome): butanol and isobutanol biosynthesis (engineered)
Organism: an organism or community that the file does not name
17 reactions and 3 genes.

reaction | equation | compartment | EC | gene rule | PMID
Ethanol:NAD+ oxidoreductase | NAD + Ethanol <-> H+ + Acetaldehyde + NADH | cytosol | 1.1.1.1 | k141_102808_3246_5852 | -
Glycerol:NAD+ oxidoreductase | NAD + Glycerol <-> H+ + NADH + D-Glyceraldehyde | cytosol | 1.1.1.1 | k141_102808_3246_5852 or k141_151950_474_1061 | -
Retinol:NAD+ oxidoreductase | NAD + Retinol <-> H+ + NADH + Retinal | cytosol | 1.1.1.1 | k141_102808_3246_5852 | -
Propane-1,3-diol:NAD+ 1-oxidoreductase | H+ + NADH + Propanal <-> NAD + Optal | cytosol | 1.1.1.1 | k141_102808_3246_5852 or k141_169840_820_1959 | -
Phenylethylalcohol:NAD+ oxidoreductase | NAD + 2-phenylethanol <-> H+ + NADH + alpha-Tolualdehyde | cytosol | 1.1.1.1 | k141_102808_3246_5852 | -
4-Hydroxyphenylethanol:NAD+ oxidoreductase | NAD + Tyrosol <-> H+ + NADH + 4-Hydroxyphenylacetaldehyde | cytosol | 1.1.1.1 | k141_102808_3246_5852 | -
rxn03282 | NAD + 5beta-Cholestane-3alpha,7alpha,26-triol <-> H+ + NADH + 3alpha,7alpha-Dihydroxy-5beta-cholestan-26-al | cytosol | 1.1.1.1 | k141_102808_3246_5852 | -
3,4-Dihydroxyphenylethyleneglycol:NAD+ oxidoreductase | NAD + 3,4-Dihydroxyphenylethyleneglycol <-> H+ + NADH + 3,4-Dihydroxymandelaldehyde | cytosol | 1.1.1.1 | k141_102808_3246_5852 | -
3-Methylbutanol:NAD(P) oxidoreductase | NAD + Isoamyl alcohol <-> H+ + NADH + 3-Methylbutanal | cytosol | 1.1.1.1 | k141_102808_3246_5852 | -
1-hydroxymethylnaphthalene:NAD+ oxidoreductase | NAD + 1-Naphthalenemethanol <-> H+ + NADH + 1-Naphthaldehyde | cytosol | 1.1.1.1 | k141_102808_3246_5852 | -
(2-naphthyl)methanol:NAD+ oxidoreductase | NAD + (2-Naphthyl)methanol <-> H+ + NADH + 2-Naphthaldehyde | cytosol | 1.1.1.1 | k141_102808_3246_5852 | -
Trichloroethanol:NAD+ oxidoreductase | H+ + NADH + Chloral hydrate -> H2O + NAD + Trichloroethanol | cytosol | 1.1.1.1 | k141_102808_3246_5852 | -
alcophosphamide:NAD+ oxidoreductase | H+ + NADH + Aldophosphamide <-> NAD + Alcophosphamide | cytosol | 1.1.1.1 | k141_102808_3246_5852 | -
2-phenyl-1,3-propanediol monocarbamate:NAD+ oxidoreductase | NAD + 2-Phenyl-1,3-propanediol monocarbamate <-> H+ + NADH + 3-Carbamoyl-2-phenylpropionaldehyde | cytosol | 1.1.1.1 | k141_102808_3246_5852 | -
4-hydroxy-5-phenyltetrahydro-1,3-oxazin-2-one:NAD+ oxidoreductase | NAD + 4-Hydroxy-5-phenyltetrahydro-1,3-oxazin-2-one <-> H+ + NADH + 5-Phenyl-1,3-oxazinane-2,4-dione | cytosol | 1.1.1.1 | k141_102808_3246_5852 | -
trans-3-Chloro-2-propene-1-ol:NAD+ oxidoreductase | NAD + trans-3-Chloro-2-propene-1-ol <-> H+ + NADH + 3-Chloroallyl aldehyde | cytosol | 1.1.1.1 | k141_102808_3246_5852 | -
cis-3-Chloro-2-propene-1-ol:NAD+ oxidoreductase | NAD + cis-3-Chloro-2-propene-1-ol <-> H+ + NADH + cis-3-Chloroallyl aldehyde | cytosol | 1.1.1.1 | k141_102808_3246_5852 | -

Genes: k141_102808_3246_5852, k141_151950_474_1061, k141_169840_820_1959